Cardiolipin Biosynthesis CL(i-13:0/18:2(9Z,11Z)/i-19:0/a-15:0)[rac] (SMP0588713)

Organism: Rattus norvegicus
Category: Metabolite Pathway / Metabolic
Propagated by homology from SMP0354054

Description
Cardiolipin (CL) is an important component of the inner mitochondrial membrane where it constitutes about 20% of the total lipid composition. It is essential for the optimal function of numerous enzymes that are involved in mitochondrial energy metabolism (Wikipedia). Cardiolipin biosynthesis occurs mainly in the mitochondria, but there also exists an alternative synthesis route for CDP-diacylglycerol that takes place in the endoplasmic reticulum. This second route may supplement this pathway. All membrane-localized enzymes are coloured dark green in the image. First, dihydroxyacetone phosphate (or glycerone phosphate) from glycolysis is used by the cytosolic enzyme glycerol-3-phosphate dehydrogenase [NAD(+)] to synthesize sn-glycerol 3-phosphate. Second, the mitochondrial outer membrane enzyme glycerol-3-phosphate acyltransferase esterifies an acyl-group to the sn-1 position of sn-glycerol 3-phosphate to form 1-acyl-sn-glycerol 3-phosphate (lysophosphatidic acid or LPA). Third, the enzyme 1-acyl-sn-glycerol-3-phosphate acyltransferase converts LPA into phosphatidic acid (PA or 1,2-diacyl-sn-glycerol 3-phosphate) by esterifying an acyl-group to the sn-2 position of the glycerol backbone. PA is then transferred to the inner mitochondrial membrane to continue cardiolipin synthesis. Fourth, magnesium-dependent phosphatidate cytidylyltransferase catalyzes the conversion of PA into CDP-diacylglycerol. Fifth, CDP-diacylglycerol--glycerol-3-phosphate 3-phosphatidyltransferase synthesizes phosphatidylglycerophosphate (PGP). Sixth, phosphatidylglycerophosphatase and protein-tyrosine phosphatase dephosphorylates PGP to form phosphatidylglycerol (PG). Last, cardiolipin synthase catalyzes the synthesis of cardiolipin by transferring a phosphatidyl group from a second CDP-diacylglycerol to PG. It requires a divalent metal cation cofactor.

Reactions among these elements
1. Dihydroxyacetone phosphate + NADH => Glycerol 3-phosphate + NAD; catalyst: Glycerol-3-phosphate dehydrogenase [NAD(+)], cytoplasmic
2. Isotridecanoyl-CoA + Glycerol 3-phosphate => Coenzyme A + LysoPA(i-13:0/0:0); catalyst: Glycerol-3-phosphate acyltransferase
3. LysoPA(i-13:0/0:0) + (9Z,11Z)-Octadecadienoyl-CoA => PA(i-13:0/18:2(9Z,11Z)) + Coenzyme A; catalyst: 1-Acyl-sn-glycerol-3-phosphate acyltransferase epsilon
4. Cytidine triphosphate + PA(i-13:0/18:2(9Z,11Z)) => Pyrophosphate + CDP-DG(i-13:0/18:2(9Z,11Z)); catalyst: Phosphatidate cytidylyltransferase 2
5. CDP-DG(i-13:0/18:2(9Z,11Z)) + Glycerol 3-phosphate => PGP(i-13:0/18:2(9Z,11Z)) + Cytidine monophosphate; catalyst: CDP-diacylglycerol--glycerol-3-phosphate 3-phosphatidyltransferase, mitochondrial

Proteins
Glycerol-3-phosphate dehydrogenase [NAD(+)], cytoplasmic (Gpd1, Q5I0F4); Phosphatidate cytidylyltransferase 2 (Cds2, Q91XU8); Phosphatidylglycerophosphatase and protein-tyrosine phosphatase 1 (Ptpmt1, P0C089); Glycerol-3-phosphate acyltransferase; 1-Acyl-sn-glycerol-3-phosphate acyltransferase epsilon; CDP-diacylglycerol--glycerol-3-phosphate 3-phosphatidyltransferase, mitochondrial; Cardiolipin synthase

Genes in the diagram
Gpd1l, Gpat2, Agpat3, Pgs1, Crls1

Metabolites
(9Z,11Z)-Octadecadienoyl-CoA; CDP-DG(i-13:0/18:2(9Z,11Z)); CDP-DG(i-19:0/a-15:0); Coenzyme A; Cytidine monophosphate; Cytidine triphosphate; Dihydroxyacetone phosphate; Glycerol 3-phosphate; Hydrogen Ion; Isotridecanoyl-CoA; LysoPA(i-13:0/0:0); NAD; NADH; PA(i-13:0/18:2(9Z,11Z)); PG(16:0/16:0); PGP(i-13:0/18:2(9Z,11Z)); Phosphate; Pyrophosphate; Water

References
PMID 15057822, PMID 22673903, PMID 15489334, PMID 15632090